One subsystem of EMBL GEMs Rhodomicrobium sp R RK 3, a genome-scale metabolic model of Rhodomicrobium sp R RK 3: 4 reactions and 3 genes.
The model file names no subsystems; reactions are grouped by the subsystem or pathway that their identifiers have in BiGG, VMH, KEGG or MetaCyc, so a group may be only a fragment of its pathway.

1. 4-hydroxybutanoyl-CoA dehydratase
   4-Hydroxybutanoyl-CoA → H2O + Vinylacetyl-CoA  (cytosol)
   Genes: WP_088344622.1

2. Acetoin dehydrogenase, EC 1.1.1.303
   NAD+ + R Acetoin → H+ + NADH + Diacetyl  (cytosol)
   Genes: WP_088342691.1

3. Acetoin dehydrogenase
   NADP+ + R Acetoin → H+ + NADPH + Diacetyl  (cytosol)
   Genes: WP_088342691.1

4. HCO3 equilibration reaction, EC 4.2.1.1
   CO2 + H2O ⇌ H+ + Bicarbonate  (cytosol)
   Genes: WP_088343223.1 (can also be spontaneous)

Subsystem: Butanoate metabolism